Organism: Escherichia coli HS
Category: Metabolite Pathway / Metabolic

Summary
The sulfur metabolism pathway starts in three possible ways. The first is the uptake of sulfate through an active transport reaction via a sulfate transport system containing an ATP-binding protein which hydrolyses ATP. Sulfate is converted by the sulfate adenylyltransferase enzymatic complex to adenosine phosphosulfate through the addition of adenine from a molecule of ATP, along with one phosphate group. Adenosine phosphosulfate is further converted to phoaphoadenosine phosphosulfate through an ATP hydrolysis and dehydrogenation reaction by the adenylyl-sulfate kinase. Phoaphoadenosine phosphosulfate is finally dehydrogenated and converted to sulfite by phosphoadenosine phosphosulfate reductase. This reaction requires magnesium, and adenosine 3',5'-diphosphate is the bi-product. A thioredoxin is also oxidized. Sulfite can also be produced from the dehydrogenation of cyanide along with the conversion of thiosulfate to thiocyanate by the thiosulfate sulfurtransferase enzymatic complex. Sulfite next undergoes a series of reactions that lead to the production of pyruvic acid, which is a precursor for pathways such as gluconeogenesis. The first reaction in this series is the conversion of sulfite to hydrogen sulfide through hygrogenation and the deoxygenation of sulfite to form a water molecule. The reaction is catalyzed by the sulfite reductase [NADPH] flavoprotein alpha and beta components. Siroheme, 4Fe-4S, flavin mononucleotide, and FAD function as cofactors or prosthetic groups. Hydrogen sulfide next undergoes dehydrogenation in a reversible reaction to form L-Cysteine and acetic acid, via the cysteine synthase complex and the coenzyme pyridoxal 5'-phosphate. L-Cysteine is dehydrogenated and converted to 2-aminoacrylic acid (a bronsted acid) and hydrogen sulfide(which may be reused) by a larger enzymatic complex composed of cysteine synthase A/B, protein malY, cystathionine-β-lyase, and tryptophanase, along with the coenzyme pyridoxal 5'-phosphate. 2-aminoacrylic acid isomerizes to 2-iminopropanoate, which along with a water molecule and a hydrogen ion is lastly converted to pyruvic acid and ammonium in a spontaneous fashion. The second possible initial starting point for sulfur metabolism is the import of taurine(an alternate sulfur source) into the cytoplasm via the taurine ABC transporter complex. Taurine, oxoglutaric acid, and oxygen are converted to sulfite by the alpha-ketoglutarate-dependent taurine dioxygenase. Carbon dioxide, succinic acid, and aminoacetaldehyde are bi-products of this reaction. Sulfite next enters pyruvic acid synthesis as already described. The third variant of sulfur metabolism starts with the import of an alkyl sulfate, in this case 1-butanesulfonate, into the cytoplasm via an aliphatic sulfonate ABC transporter complex which hydrolyses ATP. 1-butanesulfonate is dehydrogenated and along with oxygen is converted to sulfite and betaine aldehyde by the FMNH2-dependent alkanesulfonate monooxygenase enzyme. Water and flavin mononucleotide(which is used in a subsequent reaction as a prosthetic group) are also produced. Sulfite is next converted to pyruvic acid by the process already described.

References
PMID 2185135, PMID 1316900, PMID 9278503, PMID 16738553, PMID 1332767, PMID 8955387, PMID 3045764, PMID 1712397, PMID 9097039, PMID 14672665, PMID 7982894, PMID 9205837

Pathway: Sulfur Metabolism (Isethionate) (SMP0440772)